# Cardiolipin Biosynthesis CL(16:1(9Z)/16:1(11Z)/16:1(9Z)/20:0) (SMP0011947, PW012805)

Organism: Saccharomyces cerevisiae
Category: Metabolite Pathway / Metabolic

## Reactions
1. Hydrogen Ion + Glycerone phosphate + NADPH => NADP + Glycerol 3-phosphate
2. (2E)-Hexadecenoyl-CoA + Glycerol 3-phosphate => Coenzyme A + 1-palmitoylglycerol 3-phosphate; enzyme: Glycerol-3-phosphate O-acyltransferase (GPT2, SCT1)
3. Palmityl-CoA + 1-palmitoylglycerol 3-phosphate => Coenzyme A + PA(16:1(9Z)/16:1(11Z)); enzyme: oleoyl-CoA: lysophosphatidate acyltransferase (LOA1, ALE1, TGL4, SLC1, TGL5)
4. Transport: PA(16:1(9Z)/16:1(11Z)) [Endoplasmic Reticulum] => PA(16:1(9Z)/16:1(11Z)) [Mitochondrial Outer Membrane]; transporter: ERMES COMPLEX (MMM1, MDM12, MDM10, MDM34)
5. Transport: PA(16:1(9Z)/16:1(11Z)) [Mitochondrial Outer Membrane] => PA(16:1(9Z)/16:1(11Z)) [Inner Membrane]; transporter: Ups1/Mdm35p heterodimer (UPS1, MDM35)
6. Cytidine triphosphate + Hydrogen Ion + PA(16:1(9Z)/16:1(11Z)) => CDP-DG(16:1(9Z)/16:1(11Z)) + Pyrophosphate; enzyme: Phosphatidate cytidylyltransferase (CDS1, TAM41); EC 2.7.7.41
7. CDP-DG(16:1(9Z)/16:1(11Z)) + Glycerol 3-phosphate => Cytidine monophosphate + Hydrogen Ion + PGP(16:1(9Z)/16:1(11Z)); enzyme: CDP-diacylglycerol--glycerol-3-phosphate 3-phosphatidyltransferase (PGS1); EC 2.7.8.5
8. Water + PGP(16:1(9Z)/16:1(11Z)) => Phosphate + PG(16:1(9Z)/16:1(11Z)); enzyme: Phosphatidylglycerophosphatase GEP4, mitochondrial (GEP4); EC 3.1.3.27
9. CDP-DG(16:1(9Z)/20:0) + PG(16:1(9Z)/16:1(11Z)) => Cytidine monophosphate + CL(16:1(9Z)/16:1(11Z)/16:1(9Z)/20:0) + Hydrogen Ion; enzyme: Cardiolipin synthase (CMP-forming) (CRD1); EC 2.7.8.41
10. CL(16:1(9Z)/16:1(11Z)/16:1(9Z)/20:0) => CL(16:1(9Z)/16:1(11Z)/16:1(9Z)/20:0) (the change is not specified)
11. CL(16:1(9Z)/16:1(11Z)/16:1(9Z)/20:0) => 1-MLCL(0:0/16:0/16:0/16:0); enzyme: lipase Cldp1 (CENPK1137D_3078)
12. 1-MLCL(0:0/16:0/16:0/16:0) => 2-MLCL(16:0/16:0/16:0/0:0)
13. 2-MLCL(16:0/16:0/16:0/0:0) => 2-MLCL(16:0/16:0/16:0/0:0) (the change is not specified)
14. 2-MLCL(16:0/16:0/16:0/0:0) => CL(16:1(9Z)/16:1(11Z)/16:1(9Z)/20:0); enzyme: transacylase Taz1p (CENPK1137D_1833)

## Proteins
Glycerol-3-phosphate O-acyltransferase 2 (GPT2, P36148); Glycerol-3-phosphate O-acyltransferase 1 (SCT1, P32784); acyl-CoA:lyso-phospholipid acyltransferase (ALE1, Q08548); Probable 1-acyl-sn-glycerol-3-phosphate acyltransferase (SLC1, P33333); Lipase 4 (TGL4, P36165); Lysophosphatidic acid:oleoyl-CoA acyltransferase 1 (LOA1, Q06508); Lipase 5 (TGL5, Q12043); CDP-diacylglycerol--glycerol-3-phosphate 3-phosphatidyltransferase (PGS1, P25578); Phosphatidate cytidylyltransferase, mitochondrial (TAM41, P53230); Phosphatidylglycerophosphatase GEP4, mitochondrial (GEP4, P38812); Protein UPS1, mitochondrial (UPS1, Q05776); Mitochondrial distribution and morphology protein 34 (MDM34, P53083); Phosphatidate cytidylyltransferase (CDS1, P38221); Mitochondrial distribution and morphology protein 35 (MDM35, O60200); Maintenance of mitochondrial morphology protein 1 (MMM1, P41800); Mitochondrial distribution and morphology protein 10 (MDM10, P18409); Mitochondrial distribution and morphology protein 12 (MDM12, Q92328); Cardiolipin synthase (CMP-forming) (CRD1, Q07560); lipase Cldp1 (CENPK1137D_3078, N1P9W4); transacylase Taz1p (CENPK1137D_1833, N1NWI7)

## Metabolites
(2E)-Hexadecenoyl-CoA; 1-MLCL(0:0/16:0/16:0/16:0); 1-palmitoylglycerol 3-phosphate; 2-MLCL(16:0/16:0/16:0/0:0); CDP-DG(16:1(9Z)/16:1(11Z)); CDP-DG(16:1(9Z)/20:0); CL(16:1(9Z)/16:1(11Z)/16:1(9Z)/20:0); Coenzyme A; Cytidine monophosphate; Cytidine triphosphate; Glycerol 3-phosphate; Glycerone phosphate; Hydrogen Ion; NADP; NADPH; PA(16:1(9Z)/16:1(11Z)); PG(16:1(9Z)/16:1(11Z)); PGP(16:1(9Z)/16:1(11Z)); Palmityl-CoA; Phosphate; Pyrophosphate; Water

## Description
The biosynthesis of cardiolipin (CL) begins in the endoplasmic reticulum. Glycerone phosphate interacts with an NADPH resulting in the release of NADP and glycerol 3-phosphate. Glycerol 3-phosphate reacts with glycerol-3-phosphate O-acyltransferase resulting in the release of 1-acyl-sn-glycerol 3-phosphate (lysophosphatidic acid or LysoPA). The resulting compound reacts with an acyl-CoA via lysophosphatidate acyltransferase, resulting in the release of a phosphatidic acid (PA or 1,2-diacyl-sn-glycerol 3-phosphate). Phosphatidic acid is transported to the mitochondrial outer membrane. Once in, it gets transported into the mitochondrial inner membrane. The phosphatidic acid reacts with cytidine triphosphate through a phosphatidate cytidyltransferase resulting in the release of a CDP-diacylglycerol (CDP-DG). The resulting compound reacts with a glycerol 3-phosphate through a CDP-diacylglycerol-glycerol-3-phosphate 3-phosphatidyltransferase resulting in the release of cytidine monophosphate and phosphatidylglycerophosphate (PGP). PGP reacts with phosphatidylglycerophosphatase GEP4 resulting in the release of phosphatidylglycerol (PG). PG reacts with a CDP-DG through a cardiolipin synthase resulting in the release of CL and cytidine monophosphate. Cardiolipin remodelling begins with the removal of an acyl chain to form 1-monolysocardiolipin (1-MLCL) via the lipase Cld1p. This is followed by the enzyme Taz1p transferring an acyl chain from a phospholipid (e.g. phosphatidylcholine) to reform cardiolipin.

## References
PMID 24184646, PMID 8196651, PMID 7961476, PMID 15210723, PMID 7476212, PMID 8789261, PMID 9169874, PMID 11544256, PMID 8196765, PMID 24374639, PMID 7608137, PMID 1332308, PMID 8972579